One subsystem of iJL197 (jclachance/iJL208), a genome-scale metabolic model of an organism or community that the file does not name: 5 reactions and 4 genes.

reaction | equation | compartment | EC | gene rule | PMID
Acyl-(acyl carrier protein):phosphate acyltransferase (C18:0) | H+ + Octadecanoyl-ACP (n-C18:0ACP) + Phosphate → acyl carrier protein + Octadecanoyl-phosphate (n-C18:0) | cytosol | - | plsX | -
Acyl-phosphate:glycerol-3-phosphate acyltransferase (C18:0) | Glycerol 3-phosphate + Octadecanoyl-phosphate (n-C18:0) → 1-octadecanoyl-sn-glycerol 3-phosphate + H+ + Phosphate | cytosol | - | ygiH | -
1-octadecanoyl-sn-glycerol 3-phosphate O-acyltransferase (n-C18:0) | 1-octadecanoyl-sn-glycerol 3-phosphate + Octadecanoyl-ACP (n-C18:0ACP) → acyl carrier protein + 1,2-dioctadecanoyl-sn-glycerol 3-phosphate/Phosphatidic acid | cytosol | 2.3.1.51 | Mfl382 | -
Phosphatidate phosphatase | H2O + 1,2-dioctadecanoyl-sn-glycerol 3-phosphate/Phosphatidic acid ⇌ 1,2-Diacyl-sn-glycerol + Phosphate | cytosol | - | - | -
NAD-dependent glycerol-3-phosphate dehydrogenase | Glycerol 3-phosphate + NAD+ ⇌ Dihydroxyacetone phosphate + H+ + NADH | cytosol | 1.1.1.8, 1.1.1.94 | gpsA | -

Subsystem: Glycerophospholipid Metabolism